A KEGG organism pathway
Organism: Haemophilus influenzae CGSHiCZ412602 (Prokaryotes > Bacteria > other Gammaproteobacteria > Haemophilus)
Genes are placed on KEGG's reference pathway by orthology. The organism may not use every step.

Reaction sequence 1
Step 1: Phosphatidate => CDP-diacylglycerol. CTP + Phosphatidate <=> Diphosphate + CDP-diacylglycerol (R01799, EC 2.7.7.41). Catalysed by phosphatidate cytidylyltransferase: H733_1525.
Step 2: CDP-diacylglycerol => Phosphatidylserine. CDP-diacylglycerol + L-Serine <=> CMP + Phosphatidylserine (R01800, EC 2.7.8.8). Catalysed by CDP-diacylglycerol---serine O-phosphatidyltransferase: H733_0318.
Step 3: Phosphatidylserine => Phosphatidylethanolamine. Phosphatidylserine <=> Phosphatidylethanolamine + CO2 (R02055, EC 4.1.1.65). Catalysed by phosphatidylserine decarboxylase: H733_0046.

Further reactions
  1,2-Diacyl-sn-glycerol => Phosphatidate. ATP + 1,2-Diacyl-sn-glycerol <=> ADP + Phosphatidate (R02240, EC 2.7.1.107). Catalysed by diacylglycerol kinase (ATP): H733_0230.
  sn-Glycero-3-phosphocholine => sn-Glycerol 3-phosphate + Choline. sn-Glycero-3-phosphocholine + H2O <=> Choline + sn-Glycerol 3-phosphate (R01030, EC 3.1.4.46). Catalysed by glycerophosphoryl diester phosphodiesterase: H733_0578.
  sn-Glycerol 3-phosphate <=> Glycerone phosphate. sn-Glycerol 3-phosphate + NAD+ <=> Glycerone phosphate + NADH + H+ (R00842, EC 1.1.1.94). Catalysed by glycerol-3-phosphate dehydrogenase (NAD(P)+): H733_0487.
  1-Acyl-sn-glycerol 3-phosphate => Phosphatidate. Phosphatidate + CoA <=> 1-Acyl-sn-glycerol 3-phosphate + Acyl-CoA (R02241, EC 2.3.1.51). Catalysed by 1-acyl-sn-glycerol-3-phosphate acyltransferase: H733_1722.
  sn-Glycerol 3-phosphate <=> Glycerone phosphate. sn-Glycerol 3-phosphate + NADP+ <=> Glycerone phosphate + NADPH + H+ (R00844, EC 1.1.1.94). Catalysed by glycerol-3-phosphate dehydrogenase (NAD(P)+): H733_0487.
  sn-Glycerol 3-phosphate <=> Glycerone phosphate. sn-Glycerol 3-phosphate + FAD <=> Glycerone phosphate + FADH2 (R00848, EC 1.1.5.3). Catalysed by glycerol-3-phosphate dehydrogenase: H733_0573; glycerol-3-phosphate dehydrogenase subunit B: H733_0572; glycerol-3-phosphate dehydrogenase subunit C: H733_0571.
  sn-Glycerol 3-phosphate => 1-Acyl-sn-glycerol 3-phosphate. sn-Glycerol 3-phosphate + Acyl-CoA <=> 1-Acyl-sn-glycerol 3-phosphate + CoA (R00851, EC 2.3.1.15). Catalysed by glycerol-3-phosphate O-acyltransferase: H733_1706.
  sn-Glycerol 3-phosphate => 1-Acyl-sn-glycerol 3-phosphate. Acyl phosphate + sn-Glycerol 3-phosphate <=> 1-Acyl-sn-glycerol 3-phosphate + Orthophosphate (R12241, EC 2.3.1.275). Catalysed by acyl phosphate:glycerol-3-phosphate acyltransferase: plsY (H733_0161).
  sn-Glycero-3-phosphoethanolamine => Ethanolamine + sn-Glycerol 3-phosphate. sn-Glycero-3-phosphoethanolamine + H2O <=> Ethanolamine + sn-Glycerol 3-phosphate (R01470, EC 3.1.4.46). Catalysed by glycerophosphoryl diester phosphodiesterase: H733_0578.
  CDP-diacylglycerol => Phosphatidylglycerophosphate. CDP-diacylglycerol + sn-Glycerol 3-phosphate <=> CMP + Phosphatidylglycerophosphate (R01801, EC 2.7.8.5). Catalysed by CDP-diacylglycerol---glycerol-3-phosphate 3-phosphatidyltransferase: H733_0009.
  Phosphatidylglycerophosphate => Phosphatidylglycerol. Phosphatidylglycerophosphate + H2O <=> Phosphatidylglycerol + Orthophosphate (R02029, EC 3.1.3.27). Catalysed by phosphatidylglycerophosphatase A: H733_0933; phosphatidylglycerophosphatase B: H733_0099.

Other genes on the map
  H733_0533: Lysophospholipase L2 [K01048; EC 3.1.1.5]

This pathway is Glycerophospholipid metabolism - Haemophilus influenzae CGSHiCZ412602.
KEGG pathway hia00564
Class: Metabolism > Lipid metabolism

Modules complete in this genome
  Phosphatidylethanolamine (PE) biosynthesis, PA => PS => PE (M00093)
